# alpha-Linolenic acid metabolism - Helicobacter pylori Puno135
KEGG pathway heu00592
Organism: Helicobacter pylori Puno135 (Prokaryotes > Bacteria > Campylobacterota > Helicobacter)
Derived from the reference map by orthology, which does not show that the pathway is active here.
Class: Metabolism > Lipid metabolism

## Reactions
Phosphatidylcholine => (9Z,12Z,15Z)-Octadecatrienoic acid. Phosphatidylcholine + H2O <=> 1-Acyl-sn-glycero-3-phosphocholine + (9Z,12Z,15Z)-Octadecatrienoic acid (R07859, EC 3.1.1.4). Catalysed by phospholipase A1/A2: HPPN135_02450.
Phosphatidylcholine => (9Z,12Z,15Z)-Octadecatrienoic acid. Phosphatidylcholine + H2O <=> 2-Acyl-sn-glycero-3-phosphocholine + (9Z,12Z,15Z)-Octadecatrienoic acid (R07860, EC 3.1.1.32). Catalysed by phospholipase A1/A2: HPPN135_02450.
